A KEGG organism pathway
Organism: Streptomyces sp. PBH53 (Prokaryotes > Bacteria > Actinomycetota > Streptomyces)
Genes are placed on KEGG's reference pathway by orthology. The organism may not use every step.

Reactions
* Pretetramid => 6-Methylpretetramide. S-Adenosyl-L-methionine + Pretetramid <=> S-Adenosyl-L-homocysteine + 6-Methylpretetramide (R09189, EC 2.1.1.-). Catalysed by C-methyltransferase: QR97_02895, QR97_38770.
* Deoxynogalonate => Nogalonate. Deoxynogalonate + Oxygen <=> Nogalonate + H2O (R09327, EC 1.13.12.22). Catalysed by deoxynogalonate / 12-deoxyaklanonic acid monooxygenase: QR97_38665.
* 12-Deoxyaklanonic acid => Aklanonate. 12-Deoxyaklanonic acid + Oxygen <=> Aklanonate + H2O (R06679, EC 1.13.12.-). Catalysed by deoxynogalonate / 12-deoxyaklanonic acid monooxygenase: QR97_38665.
* (S)-Hemiketal => (S)-DNPA. (S)-Hemiketal <=> (S)-DNPA + H2O (R09308, EC 4.2.1.-). Catalysed by actinorhodin biosynthesis protein ActVIA: QR97_20360.
* Reduced FMN + 6-Deoxydihydrokalafungin => FMN + Dihydrokalafungin. 6-Deoxydihydrokalafungin + Reduced FMN + Oxygen <=> Dihydrokalafungin + FMN + H2O (R09314, EC 1.14.14.-). Catalysed by two-component flavin-dependent monooxygenase: QR97_37450.
* Dihydrokalafungin dihydroquinone form + Reduced FMN => FMN + DHKred-OH. Dihydrokalafungin dihydroquinone form + Reduced FMN + Oxygen <=> DHKred-OH + FMN + H2O (R09313, EC 1.14.14.-). Catalysed by two-component flavin-dependent monooxygenase: QR97_37450.
* 7,9,12-Octaketide intermediate 3 => Octaketide bicyclic intermediate. 7,9,12-Octaketide intermediate 3 <=> Octaketide bicyclic intermediate + H2O (R09305, EC 4.-.-.-). Catalysed by cyclase: QR97_20430, QR97_38800.

Other genes on the map
* QR97_23405: oxidase [K21297; EC 1.5.1.36]

The pathway described above: Biosynthesis of type II polyketide products - Streptomyces sp. PBH53
KEGG pathway stpb01057
Class: Metabolism > Metabolism of terpenoids and polyketides
